Glycerolipid metabolism in Streptococcus sobrinus
Subsystem of 1310.8 (emmamglass/PATHGENN), a genome-scale metabolic model of Streptococcus sobrinus. It holds 8 reactions and 11 genes.
The model file names no subsystems; reactions are grouped by the subsystem or pathway that their identifiers have in BiGG, VMH, KEGG or MetaCyc, so a group may be only a fragment of its pathway.
Identifiers like orn:DV701_17895 are KEGG genes, often of other species, which seem to stand in for this genome's matching genes.

1. Phosphatidylglycerol:Membrane-Derived-Oligosaccharide-D-Glucose Glycerophosphotransferase (rxn06850_c), EC 2.7.8.20
   Phosphatidylglycerol + Diglucosyl-diacylglycerol <=> Glycerophosphoglycoglycerolipid + 1,2-Diacyl-sn-glycerol  (cytosol)
   Genes: orn:DV701_17895 or ssob:DK181_04490

2. Diacylglycerol Acylhydrolase (rxn15536_c), EC 3.1.1.3, 3.1.1.79
   H2O + 1,2-Diacyl-sn-glycerol <=> Glyceride + Carboxylic acid + H+  (cytosol)
   Genes: nfn:NFRAN_2037

3. Acyl-Coa:1,2-Diacyl-Sn-Glycerol O-Acyltransferase (rxn06145_c), EC 2.3.1.20
   CoA + Triglyceride <=> Acyl-CoA + 1,2-Diacyl-sn-glycerol  (cytosol)
   Genes: rhb:NY08_4045

4. UDPglucose:1,2-diacylglycerol 3-D-glucosyltransferase (rxn06219_c), EC 2.4.1.157, 2.4.1.336
   UDP-glucose + 1,2-Diacyl-sn-glycerol <=> Glcbeta1->3acyl2Gro + UDP  (cytosol)
   Genes: mpz:Marpi_0366

5. ATP:1,2-diacylglycerol 3-phosphotransferase (rxn06139_c), EC 2.7.1.107
   ATP + 1,2-Diacyl-sn-glycerol <=> ADP + H+ + 1,2-diacyl-sn-glycerol 3-phosphate  (cytosol)
   Genes: vte:BHY08_08695 or ssob:DK181_04320 or apr:Apre_0330

6. Triacylglycerol acylhydrolase (rxn15315_c), EC 3.1.1.3
   Triglyceride + H2O <=> 1,2-Diacyl-sn-glycerol + Fatty acid + H+  (cytosol)
   Genes: nfn:NFRAN_2037

7. Glycerol:Nad+ 2-Oxidoreductase (rxn00762_c), EC 1.1.1.6
   NAD + Glycerol <=> NADH + H+ + Glycerone  (cytosol)
   Genes: ssob:DK181_03555 or nmk:CHR53_16625

8. D-Glyceraldehyde:Nad+ Oxidoreductase (rxn32139_c), EC 1.2.1.3
   D-Glyceraldehyde + H2O + NAD => NADH + 2 H+ + Glycerate  (cytosol)
   Genes: sld:T261_0279

Genes: orn:DV701_17895, ssob:DK181_04490, nfn:NFRAN_2037, ssob:DK181_03555, nmk:CHR53_16625, sld:T261_0279, rhb:NY08_4045, mpz:Marpi_0366, vte:BHY08_08695, ssob:DK181_04320, apr:Apre_0330